Inositol phosphate metabolism in Staphylococcus aureus subsp. aureus N315
Subsystem of 158879.11 (emmamglass/PATHGENN), a genome-scale metabolic model of Staphylococcus aureus subsp. aureus N315. It holds 3 reactions and 4 genes.
The model file names no subsystems; reactions are grouped by the subsystem or pathway that their identifiers have in BiGG, VMH, KEGG or MetaCyc, so a group may be only a fragment of its pathway.
The model names genes by KEGG entries, such as sau:SA0958. These are probably homologs, not this organism's own genes.

1. 1D-myo-Inositol 1-phosphate phosphohydrolase (rxn30897_c), EC 3.1.3.25
   Inositol 1-phosphate + H2O => L-Inositol + Phosphate  (cytosol)
   Genes: sau:SA0958 or sav:SAV2311

2. 1D-myo-Inositol 4-phosphate phosphohydrolase (rxn28169_c), EC 3.1.3.25
   Inositol 4-phosphate + H2O => Phosphate + L-Inositol  (cytosol)
   Genes: sau:SA0958 or sav:SAV2311

3. D-Chiro-Inositol:Nad+ Oxidoreductase (rxn16798_c), EC 1.1.1.18, 1.1.1.369
   (+)-chiro-inositol + NAD <=> (2R,3R,4S,5S,6R)-2,3,4,5,6-pentahydroxycyclohexanone + NADH + H+  (cytosol)
   Genes: muh:HYN43_022425 or pswu:SY83_02090